Degradation of aromatic compounds - Thalassospira tepidiphila
KEGG pathway ttb01220
Organism: Thalassospira tepidiphila (Prokaryotes > Bacteria > Alphaproteobacteria > Thalassospira)
Projected from a reference pathway through KEGG orthologs, so not all of it need apply to this organism.
Only part of this genome's gene assignments is listed here.
Class: Pathway map

[Reactions]
* 5-Carboxymethyl-2-hydroxymuconate <=> 5-Carboxy-2-oxohept-3-enedioate (R04379, EC 5.3.3.10). Catalysed by 5-carboxymethyl-2-hydroxymuconate isomerase: MACH01_00850.
* 2-Oxo-2,3-dihydrofuran-5-acetate => 3-Oxoadipate. 2-Oxo-2,3-dihydrofuran-5-acetate + H2O <=> 3-Oxoadipate (R02991, EC 3.1.1.24). Catalysed by 3-oxoadipate enol-lactonase: pcaD (MACH01_14570).
* 3,4-Dihydroxybenzoate => 3-Carboxy-cis,cis-muconate. 3,4-Dihydroxybenzoate + Oxygen <=> 3-Carboxy-cis,cis-muconate (R01631, EC 1.13.11.3). Catalysed by protocatechuate 3,4-dioxygenase, beta subunit: pcaH_1 (MACH01_02010), pcaH_2 (MACH01_14590).
* 3-Carboxy-cis,cis-muconate => 2-Carboxy-2,5-dihydro-5-oxofuran-2-acetate. 2-Carboxy-2,5-dihydro-5-oxofuran-2-acetate <=> 3-Carboxy-cis,cis-muconate (R03307, EC 5.5.1.2). Catalysed by 3-carboxy-cis,cis-muconate cycloisomerase: MACH01_14640.
* 2-Carboxy-2,5-dihydro-5-oxofuran-2-acetate => 2-Oxo-2,3-dihydrofuran-5-acetate. 2-Carboxy-2,5-dihydro-5-oxofuran-2-acetate <=> 2-Oxo-2,3-dihydrofuran-5-acetate + CO2 (R03470, EC 4.1.1.44). Catalysed by 4-carboxymuconolactone decarboxylase: MACH01_14580.
* 4-Hydroxybenzoate => 3,4-Dihydroxybenzoate. 4-Hydroxybenzoate + Oxygen + NADPH + H+ <=> 3,4-Dihydroxybenzoate + NADP+ + H2O (R01298, EC 1.14.13.2). Catalysed by p-hydroxybenzoate 3-monooxygenase: pobA (MACH01_14270).
* Phenol => 4-Hydroxybenzoate. 4-Hydroxybenzoate <=> Phenol + CO2 (R01238, EC 4.1.1.61). Catalysed by flavin prenyltransferase: ubiX (MACH01_26870).
* 1-Hydroxymethylnaphthalene => 1-Naphthaldehyde. 1-Hydroxymethylnaphthalene + NAD+ <=> 1-Naphthaldehyde + NADH + H+ (R06917, EC 1.1.1.1). Catalysed by S-(hydroxymethyl)glutathione dehydrogenase / alcohol dehydrogenase: MACH01_33870; alcohol dehydrogenase, propanol-preferring: adhP (MACH01_12900).
* (2-Naphthyl)methanol => 2-Naphthaldehyde. (2-Naphthyl)methanol + NAD+ <=> 2-Naphthaldehyde + NADH + H+ (R06927, EC 1.1.1.1). Catalysed by S-(hydroxymethyl)glutathione dehydrogenase / alcohol dehydrogenase: MACH01_33870; alcohol dehydrogenase, propanol-preferring: adhP.
